Glycolysis / Gluconeogenesis in Planomonospora sphaerica JCM 9374
Subsystem of EMBL GEMs Planomonospora sphaerica JCM 9374, a genome-scale metabolic model of Planomonospora sphaerica JCM 9374. It holds 21 reactions and 35 genes.
The model file names no subsystems; reactions are grouped by the subsystem or pathway that their identifiers have in BiGG, VMH, KEGG or MetaCyc, so a group may be only a fragment of its pathway.

1. Alcohol dehydrogenase (ethanol, NADP) (ALCD2y), EC 1.1.1.1, 1.1.1.184, 1.1.1.2
   Ethanol + Nicotinamide adenine dinucleotide phosphate <=> Acetaldehyde + H+ + Nicotinamide adenine dinucleotide phosphate - reduced  (cytosol)
   Genes: WP_068897359.1 or WP_084009068.1

2. Enolase (ENO), EC 4.2.1.11
   D-Glycerate 2-phosphate <=> H2O + Phosphoenolpyruvate  (cytosol)
   Genes: WP_068901127.1

3. Pyruvate kinase (PYK), EC 2.7.1.40
   ADP + H+ + Phosphoenolpyruvate => ATP + Pyruvate  (cytosol)
   Genes: WP_068894103.1 or WP_068898654.1

4. Phosphoenolpyruvate synthase (PPS), EC 2.7.9.2
   ATP + H2O + Pyruvate => AMP + 2 H+ + Phosphoenolpyruvate + Phosphate  (cytosol)
   Genes: WP_068897363.1 or WP_068900980.1 or WP_068901802.1 or WP_068904487.1

5. Fructose-bisphosphate aldolase (FBA), EC 4.1.2.13
   D-Fructose 1,6-bisphosphate <=> Dihydroxyacetone phosphate + Glyceraldehyde 3-phosphate  (cytosol)
   Genes: WP_068896593.1 or WP_068897983.1

6. Triose-phosphate isomerase (TPI), EC 5.3.1.1
   Dihydroxyacetone phosphate <=> Glyceraldehyde 3-phosphate  (cytosol)
   Genes: WP_068899026.1 or WP_068899028.1

7. Glyceraldehyde-3-phosphate dehydrogenase (GAPD), EC 1.2.1.59
   Glyceraldehyde 3-phosphate + Nicotinamide adenine dinucleotide + Phosphate <=> 3-Phospho-D-glyceroyl phosphate + H+ + Nicotinamide adenine dinucleotide - reduced  (cytosol)
   Genes: WP_068899024.1

8. Phosphoglycerate kinase (PGK), EC 2.7.2.3
   3-Phospho-D-glycerate + ATP <=> 3-Phospho-D-glyceroyl phosphate + ADP  (cytosol)
   Genes: WP_068899026.1

9. Fructose-bisphosphatase (FBP), EC 3.1.3.11
   D-Fructose 1,6-bisphosphate + H2O => D-Fructose 6-phosphate + Phosphate  (cytosol)
   Genes: WP_068901239.1 or WP_084008407.1

10. Glucose 6 phosphate isomerase (G6PI3), EC 5.3.1.9
   Beta D glucose 6 phosphate <=> D-Fructose 6-phosphate  (cytosol)
   Genes: WP_068899174.1

11. Glucose-6-phosphate isomerase (PGI), EC 5.3.1.9
   D-Glucose 6-phosphate <=> D-Fructose 6-phosphate  (cytosol)
   Genes: WP_068899174.1

12. Glycine-cleavage complex (GCCc), EC 1.8.1.4
   Nicotinamide adenine dinucleotide + Dihydrolipolprotein => H+ + Nicotinamide adenine dinucleotide - reduced + Lipoylprotein  (cytosol)
   Genes: WP_068896679.1 and WP_084008966.1

13. PEPCK re (PEPCK_re), EC 4.1.1.32
   GTP + Oxaloacetate => CO2 + GDP + Phosphoenolpyruvate  (cytosol)
   Genes: WP_068901187.1

14. Phosphoglycerate mutase (PGM), EC 5.4.2.12
   D-Glycerate 2-phosphate <=> 3-Phospho-D-glycerate  (cytosol)
   Genes: WP_068896460.1 or WP_068898421.1 or WP_068898874.1 or WP_068901272.1

15. Glucose-6-phosphate phosphatase (G6PP), EC 3.1.3.9
   D-Glucose 6-phosphate + H2O => D-Glucose + Phosphate  (cytosol)
   Genes: WP_084008759.1

16. Hexokinase (D-glucose:ATP) (HEX1), EC 2.7.1.2
   ATP + D-Glucose => ADP + D-Glucose 6-phosphate + H+  (cytosol)
   Genes: WP_068893907.1 or WP_068894246.1 or WP_068896781.1 or WP_068896793.1 or WP_068896948.1 or WP_068903201.1

17. 1,4-alpha-glucan branching enzyme (glycogen -> bglycogen) (GLBRAN2), EC 2.4.1.18
   Glycogen => Branching glycogen  (cytosol)
   Genes: WP_084008398.1

18. Glycogen debranching enzyme (bglycogen -> glycogen) (GLDBRAN2), EC 2.4.1.18
   Branching glycogen => Glycogen  (cytosol)
   Genes: WP_068895950.1

19. Glycogen phosphorylase (GLCP)
   Glycogen + Phosphate => D-Glucose 1-phosphate  (cytosol)
   Genes: WP_068897678.1 or WP_084008398.1

20. Glucose-1-phosphate adenylyltransferase (GLGC), EC 2.7.7.27
   ATP + D-Glucose 1-phosphate + H+ => ADPglucose + Diphosphate  (cytosol)
   Genes: WP_068895496.1

21. Glycogen synthase (ADPGlc) (GLCS1), EC 2.4.1.21
   ADPglucose => ADP + Glycogen + H+  (cytosol)

Genes: WP_068897359.1, WP_084009068.1, WP_068901127.1, WP_068896593.1, WP_068897983.1, WP_068901239.1, WP_084008407.1, WP_068899174.1, WP_084008759.1, WP_068899024.1, WP_068896679.1, WP_084008966.1, WP_084008398.1, WP_068897678.1, WP_068895950.1, WP_068895496.1, WP_068893907.1, WP_068894246.1, WP_068896781.1, WP_068896793.1, WP_068896948.1, WP_068903201.1, WP_068901187.1, WP_068899026.1, WP_068896460.1, WP_068898421.1, WP_068898874.1, WP_068901272.1, WP_068897363.1, WP_068900980.1, WP_068901802.1, WP_068904487.1, WP_068894103.1, WP_068898654.1, WP_068899028.1